Cardiolipin Biosynthesis CL(a-13:0/17:0/a-17:0/18:0) (SMP0664817)

Organism: Rattus norvegicus
Category: Metabolite Pathway / Metabolic
Propagated by homology from SMP0224307

Description:
Cardiolipin (CL) is an important component of the inner mitochondrial membrane where it constitutes about 20% of the total lipid composition. It is essential for the optimal function of numerous enzymes that are involved in mitochondrial energy metabolism (Wikipedia). Cardiolipin biosynthesis occurs mainly in the mitochondria, but there also exists an alternative synthesis route for CDP-diacylglycerol that takes place in the endoplasmic reticulum. This second route may supplement this pathway. All membrane-localized enzymes are coloured dark green in the image. First, dihydroxyacetone phosphate (or glycerone phosphate) from glycolysis is used by the cytosolic enzyme glycerol-3-phosphate dehydrogenase [NAD(+)] to synthesize sn-glycerol 3-phosphate. Second, the mitochondrial outer membrane enzyme glycerol-3-phosphate acyltransferase esterifies an acyl-group to the sn-1 position of sn-glycerol 3-phosphate to form 1-acyl-sn-glycerol 3-phosphate (lysophosphatidic acid or LPA). Third, the enzyme 1-acyl-sn-glycerol-3-phosphate acyltransferase converts LPA into phosphatidic acid (PA or 1,2-diacyl-sn-glycerol 3-phosphate) by esterifying an acyl-group to the sn-2 position of the glycerol backbone. PA is then transferred to the inner mitochondrial membrane to continue cardiolipin synthesis. Fourth, magnesium-dependent phosphatidate cytidylyltransferase catalyzes the conversion of PA into CDP-diacylglycerol. Fifth, CDP-diacylglycerol--glycerol-3-phosphate 3-phosphatidyltransferase synthesizes phosphatidylglycerophosphate (PGP). Sixth, phosphatidylglycerophosphatase and protein-tyrosine phosphatase dephosphorylates PGP to form phosphatidylglycerol (PG). Last, cardiolipin synthase catalyzes the synthesis of cardiolipin by transferring a phosphatidyl group from a second CDP-diacylglycerol to PG. It requires a divalent metal cation cofactor.

References:
PMID 15057822, PMID 22673903, PMID 15489334, PMID 15632090